AGORA2 Enterococcus faecalis Com 2: Galactose metabolism
Organism: Enterococcus faecalis Com 2
8 reactions and 13 genes.

- 6-Phospho-D-galactose <=> D-Tagatose 6-phosphate in the cytosol. galactose-6-phosphate isomerase (EC 5.3.1.26), encoded by UE5_RS12630 or UE5_RS12625.
- H2O + Lactose => D-Galactose + D-glucose in the cytosol. b-galactosidase (EC 3.2.1.23), encoded by UE5_RS12420.
- ATP + D-Galactose => ADP + D-galactopyranose 1-phosphate + H+ in the cytosol. Galactokinase (EC 2.7.1.6), encoded by UE5_RS09280.
- D-galactopyranose 1-phosphate + H+ + UTP <=> Diphosphate + UDP-D-galactose(2-) in the cytosol. Galactose-1-Phosphate Uridylyltransferase (EC 2.7.7.10, 2.7.7.64), encoded by UE5_RS09290 or UE5_RS15815.
- UDPglucose <=> UDP-D-galactose(2-) in the cytosol. UDPglucose 4-Epimerase (EC 5.1.3.2), encoded by UE5_RS15820 or UE5_RS13555 or UE5_RS09285 or UE5_RS06685.
- D-galactopyranose 1-phosphate + UDPglucose <=> D-Glucose 1-phosphate + UDP-D-galactose(2-) in the cytosol. UDPglucose-Hexose-1-Phosphate Uridylyltransferase (EC 2.7.7.12), no gene assigned.
- D-Glucose 1-phosphate + H+ + UTP <=> Diphosphate + UDPglucose in the cytosol. UTP-Glucose-1-Phosphate Uridylyltransferase (EC 2.7.7.9), encoded by UE5_RS12135.
- D-Tagatose 1,6-biphosphate <=> Dihydroxyacetone phosphate + Glyceraldehyde 3-phosphate in the cytosol. Tagatose-bisphosphate aldolase (EC 4.1.2.40), encoded by UE5_RS06960 or UE5_RS12430.

Genes: UE5_RS12630, UE5_RS12625, UE5_RS09280, UE5_RS09290, UE5_RS15815, UE5_RS12135, UE5_RS12420, UE5_RS06960, UE5_RS12430, UE5_RS15820, UE5_RS13555, UE5_RS09285, UE5_RS06685